Cardiolipin Biosynthesis CL(8:0/12:0/i-18:0/i-20:0) (SMP0668537)

Organism: Rattus norvegicus
Category: Metabolite Pathway / Metabolic
Propagated by homology from SMP0227469

Description:
Cardiolipin (CL) is an important component of the inner mitochondrial membrane where it constitutes about 20% of the total lipid composition. It is essential for the optimal function of numerous enzymes that are involved in mitochondrial energy metabolism (Wikipedia). Cardiolipin biosynthesis occurs mainly in the mitochondria, but there also exists an alternative synthesis route for CDP-diacylglycerol that takes place in the endoplasmic reticulum. This second route may supplement this pathway. All membrane-localized enzymes are coloured dark green in the image. First, dihydroxyacetone phosphate (or glycerone phosphate) from glycolysis is used by the cytosolic enzyme glycerol-3-phosphate dehydrogenase [NAD(+)] to synthesize sn-glycerol 3-phosphate. Second, the mitochondrial outer membrane enzyme glycerol-3-phosphate acyltransferase esterifies an acyl-group to the sn-1 position of sn-glycerol 3-phosphate to form 1-acyl-sn-glycerol 3-phosphate (lysophosphatidic acid or LPA). Third, the enzyme 1-acyl-sn-glycerol-3-phosphate acyltransferase converts LPA into phosphatidic acid (PA or 1,2-diacyl-sn-glycerol 3-phosphate) by esterifying an acyl-group to the sn-2 position of the glycerol backbone. PA is then transferred to the inner mitochondrial membrane to continue cardiolipin synthesis. Fourth, magnesium-dependent phosphatidate cytidylyltransferase catalyzes the conversion of PA into CDP-diacylglycerol. Fifth, CDP-diacylglycerol--glycerol-3-phosphate 3-phosphatidyltransferase synthesizes phosphatidylglycerophosphate (PGP). Sixth, phosphatidylglycerophosphatase and protein-tyrosine phosphatase dephosphorylates PGP to form phosphatidylglycerol (PG). Last, cardiolipin synthase catalyzes the synthesis of cardiolipin by transferring a phosphatidyl group from a second CDP-diacylglycerol to PG. It requires a divalent metal cation cofactor.

References:
PMID 15057822, PMID 22673903, PMID 15489334, PMID 15632090